A KEGG organism pathway
Organism: Bacteroides thetaiotaomicron 7330 (Prokaryotes > Bacteria > Bacteroidota > Bacteroides)
Derived from the reference map by orthology, which does not show that the pathway is active here.

Genes:
  polC (Btheta7330_01784): DNA polymerase III PolC-type [K02342; EC 2.7.7.7]
  Btheta7330_01859: DNA polymerase III subunit epsilon [K02342; EC 2.7.7.7]
  dnaE (Btheta7330_00812): DNA polymerase III subunit alpha [K02337; EC 2.7.7.7]
  dnaX_1 (Btheta7330_01450): DNA polymerase III subunit tau [K02343; EC 2.7.7.7]
  dnaX_2 (Btheta7330_04468): DNA polymerase III subunit tau [K02341; EC 2.7.7.7]
  Btheta7330_02519: DNA polymerase III subunit delta [K02340; EC 2.7.7.7]
  dnaN (Btheta7330_01858): DNA polymerase III subunit beta [K02338; EC 2.7.7.7]
  dnaC_1 (Btheta7330_01699): Replicative DNA helicase [K02314; EC 5.6.2.3]
  dnaC_2 (Btheta7330_02139): Replicative DNA helicase [K02314; EC 5.6.2.3]
  dnaG_1 (Btheta7330_00525): DNA primase [K02316; EC 2.7.7.101]
  ssb (Btheta7330_01717): Single-stranded DNA-binding protein [K03111]
  rnhA (Btheta7330_04909): Ribonuclease H [K03469; EC 3.1.26.4]
  rnhB (Btheta7330_04887): Ribonuclease HII [K03470; EC 3.1.26.4]
  polA (Btheta7330_05042): DNA polymerase I [K02335; EC 2.7.7.7]
  ligA (Btheta7330_02526): DNA ligase [K01972; EC 6.5.1.2]

The pathway described above: DNA replication - Bacteroides thetaiotaomicron 7330
KEGG pathway btho03030
Class: Genetic Information Processing > Replication and repair
